One subsystem of AGORA 1.03 Capnocytophaga sputigena ATCC 33612, a genome-scale metabolic model of Capnocytophaga sputigena ATCC 33612: 5 reactions and 4 genes.

- L-cysteinylglycine + H2O → L-cysteine + Glycine in the cytosol. Alanyl Aminopeptidase (Cys-Gly) (EC 3.4.11.1, 3.4.11.2, 3.4.11.23), encoded by g.2243.peg.1892 or g.2243.peg.2518.
- 5-oxoprolinate + ATP + 2 H2O → ADP + L-glutamate(1-) + H+ + phosphate in the cytosol. 5-Oxoproline Amidohydrolase (ATP-Hydrolysing) (Ir), encoded by g.2243.peg.2136.
- L-3-Cyanoalanine + L-glutamate(1-) + H+ ⇌ gamma-Glutamyl-beta-cyanoalanine + H2O in the cytosol. (5-Glutamyl)-peptide:amino-acid 5-glutamyltransferase, encoded by g.2243.peg.1453.
- L-3-Cyanoalanine + L-glutamate(1-) + 2 H+ → gamma-Glutamyl-3-aminopropiononitrile + CO2 + H2O in the cytosol. (5-Glutamyl)-peptide:amino-acid 5-glutamyltransferase, encoded by g.2243.peg.1453.
- L-cysteinylglycine + L-glutamate(1-) → Reduced glutathione + H2O in the cytosol. Gamma-glutamyltransferase, encoded by g.2243.peg.1453.

Subsystem: Glutathione metabolism